Nucleotide excision repair - Mycobacteroides abscessus subsp. bolletii 50594
KEGG pathway mabb03420
Organism: Mycobacteroides abscessus subsp. bolletii 50594 (Prokaryotes > Bacteria > Actinomycetota > Mycobacteroides)
Genes are placed on KEGG's reference pathway by orthology. The organism may not use every step.
Class: Genetic Information Processing > Replication and repair

Nucleotide excision repair (NER) is a mechanism to recognize and repair bulky DNA damage caused by compounds, environmental carcinogens, and exposure to UV-light. In humans hereditary defects in the NER pathway are linked to at least three diseases: xeroderma pigmentosum (XP), Cockayne syndrome (CS), and trichothiodystrophy (TTD). The repair of damaged DNA involves at least 30 polypeptides within two different sub-pathways of NER known as transcription-coupled repair (TCR-NER) and global genome repair (GGR-NER). TCR refers to the expedited repair of lesions located in the actively transcribed strand of genes by RNA polymerase II (RNAP II). In GGR-NER the first step of damage recognition involves XPC-hHR23B complex together with XPE complex (in prokaryotes, uvrAB complex). The following steps of GGR-NER and TCR-NER are similar.

Genes:
  MASS_1154: transcription-repair coupling factor [K03723; EC 5.6.2.4]
  MASS_2241: excinuclease ABC subunit A [K03701]
  MASS_2233: excinuclease ABC subunit B [K03702]
  MASS_2724: excinuclease ABC subunit C [K03703]
  MASS_1046: putative ATP-dependent DNA helicase PcrA [K03657; EC 5.6.2.4]
  MASS_3540: excision endonuclease subunit UvrD [K03657; EC 5.6.2.4]
  MASS_3544: putative ATP-dependent DNA helicase [K03657; EC 5.6.2.4]
  MASS_2573: DNA polymerase [K02335; EC 2.7.7.7]
  MASS_3285: DNA ligase, NAD-dependent [K01972; EC 6.5.1.2]
  MASS_0871: DNA helicase [K10843; EC 5.6.2.4]
